Cardiolipin Biosynthesis CL(22:5(7Z,10Z,13Z,16Z,19Z)/22:5(7Z,10Z,13Z,16Z,19Z)/14:0/20:3(11Z,14Z,17Z)) (SMP0342182)

Organism: Mus musculus
Category: Metabolite Pathway / Metabolic

Summary:
Cardiolipin (CL) is an important component of the inner mitochondrial membrane where it constitutes about 20% of the total lipid composition. It is essential for the optimal function of numerous enzymes that are involved in mitochondrial energy metabolism (Wikipedia). Cardiolipin biosynthesis occurs mainly in the mitochondria, but there also exists an alternative synthesis route for CDP-diacylglycerol that takes place in the endoplasmic reticulum. This second route may supplement this pathway. All membrane-localized enzymes are coloured dark green in the image. First, dihydroxyacetone phosphate (or glycerone phosphate) from glycolysis is used by the cytosolic enzyme glycerol-3-phosphate dehydrogenase [NAD(+)] to synthesize sn-glycerol 3-phosphate. Second, the mitochondrial outer membrane enzyme glycerol-3-phosphate acyltransferase esterifies an acyl-group to the sn-1 position of sn-glycerol 3-phosphate to form 1-acyl-sn-glycerol 3-phosphate (lysophosphatidic acid or LPA). Third, the enzyme 1-acyl-sn-glycerol-3-phosphate acyltransferase converts LPA into phosphatidic acid (PA or 1,2-diacyl-sn-glycerol 3-phosphate) by esterifying an acyl-group to the sn-2 position of the glycerol backbone. PA is then transferred to the inner mitochondrial membrane to continue cardiolipin synthesis. Fourth, magnesium-dependent phosphatidate cytidylyltransferase catalyzes the conversion of PA into CDP-diacylglycerol. Fifth, CDP-diacylglycerol--glycerol-3-phosphate 3-phosphatidyltransferase synthesizes phosphatidylglycerophosphate (PGP). Sixth, phosphatidylglycerophosphatase and protein-tyrosine phosphatase dephosphorylates PGP to form phosphatidylglycerol (PG). Last, cardiolipin synthase catalyzes the synthesis of cardiolipin by transferring a phosphatidyl group from a second CDP-diacylglycerol to PG. It requires a divalent metal cation cofactor.

References:
PMID 3027100, PMID 3755721, PMID 3015943, PMID 1721057, PMID 16682971, PMID 16141072